Fructose and mannose metabolism - Halomonas sp. XH26
KEGG pathway haxh00051
Organism: Halomonas sp. XH26 (Prokaryotes > Bacteria > other Gammaproteobacteria > Halomonas)
The steps and any description are KEGG's general ones. This genome's genes are matched to them by orthology.
Only part of this genome's gene assignments is listed here.
Class: Metabolism > Carbohydrate metabolism

Reactions
* D-Glyceraldehyde 3-phosphate <=> Glycerone phosphate (R01015, EC 5.3.1.1). Catalysed by triosephosphate isomerase (TIM): J4377_01790.
* D-Fructose 1-phosphate => D-Fructose 1,6-bisphosphate. ATP + D-Fructose 1-phosphate <=> ADP + D-Fructose 1,6-bisphosphate (R13203, EC 2.7.1.56). Catalysed by 1-phosphofructokinase: pfkB (J4377_06675).
* D-Fructose => D-Fructose 1-phosphate. Protein N(pi)-phospho-L-histidine + D-Fructose <=> Protein histidine + D-Fructose 1-phosphate (R03232, EC 2.7.1.202). Catalysed by fructose PTS system EIIBC or EIIC component: J4377_06670.
